A KEGG organism pathway
Organism: Candidatus Formimonas warabiya (Prokaryotes > Bacteria > Clostridia > Formimonas) (part 1 of 2)
The steps and any description are KEGG's general ones. This genome's genes are matched to them by orthology.

Reaction sequence 1
Step 1: Cob(II)yrinate a,c diamide => Adenosyl cobyrinate a,c diamide. 2 ATP + 2 Cob(II)yrinate a,c diamide + [Reduced NADPH---hemoprotein reductase] <=> 2 Triphosphate + 2 Adenosyl cobyrinate a,c diamide + [Oxidized NADPH---hemoprotein reductase] (R12184, EC 2.5.1.17). Catalysed by cob(I)alamin adenosyltransferase: DCMF_04250, DCMF_12720, DCMF_24880, DCMF_24980.
Step 2: Adenosyl cobyrinate a,c diamide => Adenosyl cobyrinate hexaamide. Adenosyl cobyrinate a,c diamide + 4 L-Glutamine + 4 ATP + 4 H2O <=> Adenosyl cobyrinate hexaamide + 4 L-Glutamate + 4 Orthophosphate + 4 ADP (R05225, EC 6.3.5.10). Catalysed by adenosylcobyric acid synthase: DCMF_28225.
Step 3: Adenosyl cobyrinate hexaamide => Adenosyl cobinamide. ATP + Adenosyl cobyrinate hexaamide + (R)-1-Aminopropan-2-ol <=> ADP + Orthophosphate + Adenosyl cobinamide (R07302, EC 6.3.1.10). Catalysed by adenosylcobinamide-phosphate synthase: DCMF_28230.
Step 4: Adenosyl cobinamide => Adenosyl cobinamide phosphate. Adenosyl cobinamide + ATP <=> Adenosyl cobinamide phosphate + ADP (R05221, EC 2.7.1.156). Catalysed by adenosylcobinamide kinase / adenosylcobinamide-phosphate guanylyltransferase: DCMF_28215. Alternatively: Adenosyl cobinamide + GTP <=> Adenosyl cobinamide phosphate + GDP (R06558, EC 2.7.1.156). Catalysed by adenosylcobinamide kinase / adenosylcobinamide-phosphate guanylyltransferase: DCMF_28215.
  Alternative to steps 3-4: Adenosyl cobyrinate hexaamide => Adenosyl cobinamide phosphate. Adenosyl cobyrinate hexaamide + D-1-Aminopropan-2-ol O-phosphate + ATP <=> Adenosyl cobinamide phosphate + ADP + Orthophosphate (R06529, EC 6.3.1.10). Catalysed by adenosylcobinamide-phosphate synthase: DCMF_28230.
Step 5: Adenosyl cobinamide phosphate => Adenosine-GDP-cobinamide. Adenosyl cobinamide phosphate + GTP <=> Adenosine-GDP-cobinamide + Diphosphate (R05222, EC 2.7.7.62). Catalysed by adenosylcobinamide kinase / adenosylcobinamide-phosphate guanylyltransferase: DCMF_28215.
Step 6: New starting compound: Dimethylbenzimidazole => N1-(5-Phospho-alpha-D-ribosyl)-5,6-dimethylbenzimidazole. Nicotinate D-ribonucleotide + Dimethylbenzimidazole <=> Nicotinate + N1-(5-Phospho-alpha-D-ribosyl)-5,6-dimethylbenzimidazole + H+ (R04148, EC 2.4.2.21). Catalysed by nicotinate-nucleotide--dimethylbenzimidazole phosphoribosyltransferase: DCMF_28210.
Step 7: N1-(5-Phospho-alpha-D-ribosyl)-5,6-dimethylbenzimidazole => alpha-Ribazole. N1-(5-Phospho-alpha-D-ribosyl)-5,6-dimethylbenzimidazole + H2O <=> alpha-Ribazole + Orthophosphate (R04594, EC 3.1.3.73). Catalysed by alpha-ribazole phosphatase: DCMF_14130, DCMF_28220.
Step 8: Adenosine-GDP-cobinamide + alpha-Ribazole => Cobamide coenzyme. Cobamide coenzyme + GMP <=> Adenosine-GDP-cobinamide + alpha-Ribazole (R05223, EC 2.7.8.26). Catalysed by adenosylcobinamide-GDP ribazoletransferase: DCMF_05050.

Reaction sequence 2
Step 1: UMP <=> UDP. ATP + UMP <=> ADP + UDP (R00158, EC 2.7.4.22). Catalysed by uridylate kinase: DCMF_06875.
Step 2: UDP <=> UTP. ATP + UDP <=> ADP + UTP (R00156, EC 2.7.4.6). Catalysed by nucleoside-diphosphate kinase: DCMF_21640.
Step 3: UTP => CTP. ATP + UTP + Ammonia <=> ADP + Orthophosphate + CTP (R00571, EC 6.3.4.2). Catalysed by CTP synthase: DCMF_15570. Alternatively: ATP + UTP + L-Glutamine + H2O <=> ADP + Orthophosphate + CTP + L-Glutamate (R00573, EC 6.3.4.2). Catalysed by CTP synthase: DCMF_15570.
Step 4: CTP <=> CDP. ATP + CDP <=> ADP + CTP (R00570, EC 2.7.4.6). Catalysed by nucleoside-diphosphate kinase: DCMF_21640.

Reaction sequence 3
Step 1: L-Aspartate => Iminoaspartate. L-Aspartate + Oxygen <=> Iminoaspartate + Hydrogen peroxide (R00481, EC 1.4.3.16). Catalysed by L-aspartate oxidase: DCMF_21665.
Step 2: Iminoaspartate => Quinolinate. Quinolinate + 2 H2O + Orthophosphate <=> Iminoaspartate + Glycerone phosphate (R04292, EC 2.5.1.72). Catalysed by quinolinate synthase: DCMF_21660.
Step 3: Quinolinate => Nicotinate D-ribonucleotide. Nicotinate D-ribonucleotide + Diphosphate + CO2 <=> Quinolinate + 5-Phospho-alpha-D-ribose 1-diphosphate (R03348, EC 2.4.2.19). Catalysed by nicotinate-nucleotide pyrophosphorylase (carboxylating): DCMF_21670.
Step 4: Nicotinate D-ribonucleotide => Deamino-NAD+. ATP + Nicotinate D-ribonucleotide <=> Diphosphate + Deamino-NAD+ (R03005, EC 2.7.7.18). Catalysed by nicotinate-nucleotide adenylyltransferase: DCMF_12395.
Step 5: Deamino-NAD+ => NAD+. ATP + Deamino-NAD+ + L-Glutamine + H2O <=> AMP + Diphosphate + NAD+ + L-Glutamate (R00257, EC 6.3.5.1). Catalysed by NAD+ synthase (glutamine-hydrolysing): DCMF_23185.

Reaction sequence 4
Step 1: L-Valine <=> 3-Methyl-2-oxobutanoic acid. L-Valine + 2-Oxoglutarate <=> 3-Methyl-2-oxobutanoic acid + L-Glutamate (R01214, EC 2.6.1.42). Catalysed by branched-chain amino acid aminotransferase: DCMF_10510, DCMF_11225.
Step 2: 3-Methyl-2-oxobutanoic acid => 2-Dehydropantoate. 5,10-Methylenetetrahydrofolate + 3-Methyl-2-oxobutanoic acid + H2O <=> Tetrahydrofolate + 2-Dehydropantoate (R01226, EC 2.1.2.11). Catalysed by 3-methyl-2-oxobutanoate hydroxymethyltransferase: DCMF_00230, DCMF_10080, DCMF_14225, DCMF_16610, DCMF_17375, DCMF_18325, DCMF_25740, DCMF_26700.
Step 3: 2-Dehydropantoate => (R)-Pantoate. (R)-Pantoate + NADP+ <=> 2-Dehydropantoate + NADPH + H+ (R02472, EC 1.1.1.169). Catalysed by 2-dehydropantoate 2-reductase: DCMF_17370, DCMF_24510.
Step 4: New starting compound: L-Aspartate => beta-Alanine. L-Aspartate <=> beta-Alanine + CO2 (R00489, EC 4.1.1.11). Catalysed by aspartate 1-decarboxylase: DCMF_21880.
Step 5: (R)-Pantoate + beta-Alanine => Pantothenate. ATP + (R)-Pantoate + beta-Alanine <=> AMP + Diphosphate + Pantothenate (R02473, EC 6.3.2.1). Catalysed by pantoate--beta-alanine ligase: DCMF_21875.

Reaction sequence 5 (genes listed for only part of it)
Step 1: Phosphoenolpyruvate => (2R)-O-Phospho-3-sulfolactate. (2R)-O-Phospho-3-sulfolactate <=> Sulfite + Phosphoenolpyruvate (R07476, EC 4.4.1.19). Catalysed by phosphosulfolactate synthase: DCMF_00480, DCMF_06185, DCMF_23970, DCMF_24000, DCMF_24020.
Step 2: (2R)-O-Phospho-3-sulfolactate => (2R)-3-Sulfolactate. (2R)-O-Phospho-3-sulfolactate + H2O <=> (2R)-3-Sulfolactate + Orthophosphate (R05789, EC 3.1.3.71). Catalysed by 2-phosphosulfolactate phosphatase: DCMF_23230.
Step 3: (2R)-3-Sulfolactate => 3-Sulfopyruvate. (2R)-3-Sulfolactate + NAD+ <=> 3-Sulfopyruvate + NADH + H+ (R07136, EC 1.1.1.337). Catalysed by L-2-hydroxycarboxylate dehydrogenase (NAD+): DCMF_19385.
Step 4: 3-Sulfopyruvate => Sulfoacetaldehyde. 3-Sulfopyruvate <=> Sulfoacetaldehyde + CO2 (R05774, EC 4.1.1.79). Catalysed by sulfopyruvate decarboxylase subunit alpha: DCMF_18475; sulfopyruvate decarboxylase subunit beta: DCMF_18480.
Step 5: Sulfoacetaldehyde => Coenzyme M. Reaction R09153. No gene is listed for this step.

Reaction sequence 6
Step 1: IMP => N6-(1,2-Dicarboxyethyl)-AMP. GTP + IMP + L-Aspartate <=> GDP + Orthophosphate + N6-(1,2-Dicarboxyethyl)-AMP (R01135, EC 6.3.4.4). Catalysed by adenylosuccinate synthase: DCMF_16880, DCMF_26175.
Step 2: N6-(1,2-Dicarboxyethyl)-AMP => AMP. N6-(1,2-Dicarboxyethyl)-AMP <=> Fumarate + AMP (R01083, EC 4.3.2.2). Catalysed by adenylosuccinate lyase: DCMF_00025, DCMF_10275.
Step 3: AMP => ADP. ATP + AMP <=> 2 ADP (R00127, EC 2.7.4.3). Catalysed by adenylate kinase: DCMF_22410.
Step 4: ADP => ATP. ATP + NDP <=> ADP + Nucleoside triphosphate (R00331, EC 2.7.4.6). Catalysed by nucleoside-diphosphate kinase: DCMF_21640.

Reaction sequence 7
Step 1: Tetrahydrofolate => 5,10-Methylenetetrahydrofolate. 5,10-Methylenetetrahydrofolate + Glycine + H2O <=> Tetrahydrofolate + L-Serine (R00945, EC 2.1.2.1). Catalysed by glycine hydroxymethyltransferase: DCMF_15455, DCMF_25660.
Step 2: 5,10-Methylenetetrahydrofolate <=> 5,10-Methenyltetrahydrofolate. 5,10-Methylenetetrahydrofolate + NADP+ <=> 5,10-Methenyltetrahydrofolate + NADPH (R01220, EC 1.5.1.5). Catalysed by methylenetetrahydrofolate/methylenetetrahydromethanopterin dehydrogenase (NADP+): DCMF_03880; methylenetetrahydrofolate dehydrogenase (NADP+) / methenyltetrahydrofolate cyclohydrolase: DCMF_01820.
Step 3: 5,10-Methenyltetrahydrofolate <=> 10-Formyltetrahydrofolate. 5,10-Methenyltetrahydrofolate + H2O <=> 10-Formyltetrahydrofolate + H+ (R01655, EC 3.5.4.9). Catalysed by methylenetetrahydrofolate dehydrogenase (NADP+) / methenyltetrahydrofolate cyclohydrolase: DCMF_01820; methenyltetrahydrofolate cyclohydrolase: DCMF_01815, DCMF_10670.
Step 4: 10-Formyltetrahydrofolate => Tetrahydrofolate. Tetrahydrofolate + Formate + ATP <=> ADP + Orthophosphate + 10-Formyltetrahydrofolate (R00943, EC 6.3.4.3). Catalysed by formate--tetrahydrofolate ligase: DCMF_23035.

Reaction sequence 8
Step 1: Octanoyl-[acp] => [Lipoyl-carrier protein E2]-N6-octanoyl-L-lysine. Octanoyl-[acp] + Lipoyl-carrier protein E2 <=> [Lipoyl-carrier protein E2]-N6-octanoyl-L-lysine + Acyl-carrier protein (R12427, EC 2.3.1.181). Catalysed by lipoyl(octanoyl) transferase: DCMF_21755.
Step 2: [Lipoyl-carrier protein E2]-N6-octanoyl-L-lysine => Enzyme N6-(dihydrolipoyl)lysine. [Lipoyl-carrier protein E2]-N6-octanoyl-L-lysine + [Fe-S] cluster scaffold protein carrying a [4Fe-4S]2+ cluster + 2 S-Adenosyl-L-methionine + 2 Reduced [2Fe-2S] ferredoxin + 8 H+ <=> Enzyme N6-(dihydrolipoyl)lysine + [Fe-S] cluster scaffold protein + 2 Hydrogen sulfide + 4 Fe2+ + 2 L-Methionine + 2 5'-Deoxyadenosine + 2 Oxidized [2Fe-2S] ferredoxin (R12423, EC 2.8.1.8). Catalysed by lipoyl synthase: DCMF_21760.
Step 3: From the substrate of step 1: Octanoyl-[acp] => [Glycine cleavage system H]-N6-octanoyl-L-lysine. Octanoyl-[acp] + Glycine cleavage system H <=> [Glycine cleavage system H]-N6-octanoyl-L-lysine + Acyl-carrier protein (R12428, EC 2.3.1.181). Catalysed by lipoyl(octanoyl) transferase: DCMF_21755.
Step 4: [Glycine cleavage system H]-N6-octanoyl-L-lysine => Dihydrolipoylprotein. [Glycine cleavage system H]-N6-octanoyl-L-lysine + [Fe-S] cluster scaffold protein carrying a [4Fe-4S]2+ cluster + 2 S-Adenosyl-L-methionine + 2 Reduced [2Fe-2S] ferredoxin + 8 H+ <=> Dihydrolipoylprotein + [Fe-S] cluster scaffold protein + 2 Hydrogen sulfide + 4 Fe2+ + 2 L-Methionine + 2 5'-Deoxyadenosine + 2 Oxidized [2Fe-2S] ferredoxin (R12424, EC 2.8.1.8). Catalysed by lipoyl synthase: DCMF_21760.

Reaction sequence 9 (genes listed for only part of it)
Step 1: Uroporphyrinogen III => Precorrin 2. 2 S-Adenosyl-L-methionine + Uroporphyrinogen III <=> 2 S-Adenosyl-L-homocysteine + Precorrin 2 (R03194, EC 2.1.1.107). Catalysed by uroporphyrinogen III methyltransferase / synthase: DCMF_28125.
Step 2: Precorrin 2 => Sirohydrochlorin. Precorrin 2 + NAD+ <=> Sirohydrochlorin + NADH + H+ (R03947, EC 1.3.1.76). Catalysed by precorrin-2 dehydrogenase: DCMF_28120.
Step 3: Sirohydrochlorin => Cobalt-sirohydrochlorin. Reaction R05807. No gene is listed for this step.
Step 4: Cobalt-sirohydrochlorin => Cobalt-factor III. Cobalt-sirohydrochlorin + S-Adenosyl-L-methionine <=> Cobalt-factor III + S-Adenosyl-L-homocysteine (R05808, EC 2.1.1.151). Catalysed by precorrin-2/cobalt-factor-2 C20-methyltransferase: DCMF_28265.
Step 5: Cobalt-factor III => Cobalt-precorrin 4. S-Adenosyl-L-methionine + Cobalt-factor III + Reduced acceptor <=> S-Adenosyl-L-homocysteine + Cobalt-precorrin 4 + Acceptor (R11580, EC 2.1.1.272). Catalysed by precorrin-3B C17-methyltransferase / cobalt-factor III methyltransferase: DCMF_28280.
Step 6: Cobalt-precorrin 4 => Cobalt-precorrin 5A. Cobalt-precorrin 4 + S-Adenosyl-L-methionine <=> Cobalt-precorrin 5A + S-Adenosyl-L-homocysteine (R05810, EC 2.1.1.271). Catalysed by precorrin-4/cobalt-precorrin-4 C11-methyltransferase: DCMF_28270.
Step 7: Cobalt-precorrin 5A => Cobalt-precorrin 5B. Cobalt-precorrin 5A + H2O <=> Cobalt-precorrin 5B + Acetaldehyde (R07772, EC 3.7.1.12). Catalysed by cobalt-precorrin 5A hydrolase: DCMF_28275.
Step 8: Cobalt-precorrin 5B => Cobalt-precorrin 6. Cobalt-precorrin 5B + S-Adenosyl-L-methionine <=> Cobalt-precorrin 6 + S-Adenosyl-L-homocysteine (R07773, EC 2.1.1.195). Catalysed by cobalt-precorrin-5B (C1)-methyltransferase: DCMF_28250.
Step 9: Cobalt-precorrin 6 => Cobalt-dihydro-precorrin 6. Cobalt-precorrin 6 + NADH + H+ <=> Cobalt-dihydro-precorrin 6 + NAD+ (R05812, EC 1.3.1.106). Catalysed by precorrin-6A/cobalt-precorrin-6A reductase: DCMF_28285.
Step 10: Cobalt-dihydro-precorrin 6 => Cobalt-precorrin 7. Cobalt-dihydro-precorrin 6 + S-Adenosyl-L-methionine <=> Cobalt-precorrin 7 + S-Adenosyl-L-homocysteine + CO2 (R07774, EC 2.1.1.196). Catalysed by cobalt-precorrin-6B (C15)-methyltransferase: DCMF_28260.
Step 11: Cobalt-precorrin 7 => Cobalt-precorrin 8. Cobalt-precorrin 7 + S-Adenosyl-L-methionine <=> Cobalt-precorrin 8 + S-Adenosyl-L-homocysteine (R07775, EC 2.1.1.289). Catalysed by cobalt-precorrin-7 (C5)-methyltransferase: DCMF_28255.
Step 12: Cobalt-precorrin 8 <=> Cobyrinate (R05814, EC 5.4.99.60). Catalysed by precorrin-8X/cobalt-precorrin-8 methylmutase: DCMF_28245.
Step 13: Cobyrinate => Cob(II)yrinate a,c diamide. Cobyrinate + 2 L-Glutamine + 2 ATP + 2 H2O <=> Cob(II)yrinate a,c diamide + 2 L-Glutamate + 2 ADP + 2 Orthophosphate (R05815, EC 6.3.5.11). Catalysed by cobyrinic acid a,c-diamide synthase: DCMF_23770, DCMF_28240.

Reaction sequence 10 (genes listed for only part of it)
Step 1: L-Glutamate => L-Glutamyl-tRNA(Glu). tRNA(Glu) + L-Glutamate + ATP <=> L-Glutamyl-tRNA(Glu) + Diphosphate + AMP (R05578, EC 6.1.1.17, 6.1.1.24). Catalysed by glutamyl-tRNA synthetase: DCMF_16465; nondiscriminating glutamyl-tRNA synthetase: DCMF_22150.
Step 2: L-Glutamyl-tRNA(Glu) => (S)-4-Amino-5-oxopentanoate. L-Glutamyl-tRNA(Glu) + NADPH + H+ <=> (S)-4-Amino-5-oxopentanoate + tRNA(Glu) + NADP+ (R04109, EC 1.2.1.70). Catalysed by glutamyl-tRNA reductase: DCMF_06470, DCMF_28115.
Step 3: (S)-4-Amino-5-oxopentanoate => 5-Aminolevulinate. 5-Aminolevulinate <=> (S)-4-Amino-5-oxopentanoate (R02272, EC 5.4.3.8). Catalysed by glutamate-1-semialdehyde 2,1-aminomutase: DCMF_06450, DCMF_21110.
Step 4: 5-Aminolevulinate => Porphobilinogen. 2 5-Aminolevulinate <=> Porphobilinogen + 2 H2O (R00036, EC 4.2.1.24). Catalysed by porphobilinogen synthase: DCMF_06460.
Step 5: Porphobilinogen => Hydroxymethylbilane. 4 Porphobilinogen + H2O <=> Hydroxymethylbilane + 4 Ammonia (R00084, EC 2.5.1.61). Catalysed by hydroxymethylbilane synthase: DCMF_06465.
Step 6: Hydroxymethylbilane => Uroporphyrinogen III. Hydroxymethylbilane <=> Uroporphyrinogen III + H2O (R03165, EC 4.2.1.75). Catalysed by uroporphyrinogen III methyltransferase / synthase: DCMF_28125.
Step 7: Uroporphyrinogen III => Coproporphyrinogen III. Uroporphyrinogen III <=> Coproporphyrinogen III + 4 CO2 (R03197, EC 4.1.1.37). Catalysed by uroporphyrinogen decarboxylase: DCMF_06010, DCMF_13840, DCMF_14815, DCMF_24065, DCMF_26290, DCMF_26305.
Step 8: Coproporphyrinogen III => Protoporphyrinogen IX. Reaction R03220 or R06895. No gene is listed for this step.
Step 9: Protoporphyrinogen IX => Protoporphyrin. Protoporphyrinogen IX + 3 Oxygen <=> Protoporphyrin + 3 Hydrogen peroxide (R03222, EC 1.3.3.4). Catalysed by protoporphyrinogen/coproporphyrinogen III oxidase: DCMF_13830. Alternatively: Protoporphyrinogen IX + 3 Quinone <=> Protoporphyrin + 3 Hydroquinone (R09489, EC 1.3.5.3). Catalysed by menaquinone-dependent protoporphyrinogen oxidase: DCMF_19005.
Step 10: Protoporphyrin => Heme. Protoporphyrin + Fe2+ <=> Heme + 2 H+ (R00310, EC 4.98.1.1). Catalysed by protoporphyrin/coproporphyrin ferrochelatase: DCMF_13835.

Reaction sequence 11 (genes listed for only part of it)
Step 1: GTP => 2,5-Diamino-6-(5-phospho-D-ribosylamino)pyrimidin-4(3H)-one. GTP + 4 H2O <=> Formate + 2,5-Diamino-6-(5-phospho-D-ribosylamino)pyrimidin-4(3H)-one + 2 Orthophosphate (R00425, EC 3.5.4.25). Catalysed by 3,4-dihydroxy 2-butanone 4-phosphate synthase / GTP cyclohydrolase II: DCMF_07770.
Step 2: 2,5-Diamino-6-(5-phospho-D-ribosylamino)pyrimidin-4(3H)-one => 5-Amino-6-(5'-phosphoribosylamino)uracil. 2,5-Diamino-6-(5-phospho-D-ribosylamino)pyrimidin-4(3H)-one + H2O <=> 5-Amino-6-(5'-phosphoribosylamino)uracil + Ammonia (R03459, EC 3.5.4.26). Catalysed by diaminohydroxyphosphoribosylaminopyrimidine deaminase / 5-amino-6-(5-phosphoribosylamino)uracil reductase: DCMF_07780.
Step 3: 5-Amino-6-(5'-phosphoribosylamino)uracil => 5-Amino-6-(5'-phospho-D-ribitylamino)uracil. 5-Amino-6-(5'-phospho-D-ribitylamino)uracil + NADP+ <=> 5-Amino-6-(5'-phosphoribosylamino)uracil + NADPH + H+ (R03458, EC 1.1.1.193). Catalysed by diaminohydroxyphosphoribosylaminopyrimidine deaminase / 5-amino-6-(5-phosphoribosylamino)uracil reductase: DCMF_07780.
Step 4: 5-Amino-6-(5'-phospho-D-ribitylamino)uracil => 5-Amino-6-(1-D-ribitylamino)uracil. Reaction R07280. No gene is listed for this step.
Step 5: New starting compound: D-Ribulose 5-phosphate => L-3,4-Dihydroxybutan-2-one 4-phosphate. D-Ribulose 5-phosphate <=> L-3,4-Dihydroxybutan-2-one 4-phosphate + Formate (R07281, EC 4.1.99.12). Catalysed by 3,4-dihydroxy 2-butanone 4-phosphate synthase / GTP cyclohydrolase II: DCMF_07770.
Step 6: 5-Amino-6-(1-D-ribitylamino)uracil + L-3,4-Dihydroxybutan-2-one 4-phosphate => 6,7-Dimethyl-8-(D-ribityl)lumazine. 5-Amino-6-(1-D-ribitylamino)uracil + L-3,4-Dihydroxybutan-2-one 4-phosphate <=> 6,7-Dimethyl-8-(D-ribityl)lumazine + 2 H2O + Orthophosphate (R04457, EC 2.5.1.78). Catalysed by 6,7-dimethyl-8-ribityllumazine synthase: DCMF_07765.
Step 7: 6,7-Dimethyl-8-(D-ribityl)lumazine => Riboflavin. 2 6,7-Dimethyl-8-(D-ribityl)lumazine <=> Riboflavin + 5-Amino-6-(1-D-ribitylamino)uracil (R00066, EC 2.5.1.9). Catalysed by riboflavin synthase: DCMF_07775.
Step 8: Riboflavin => FMN. ATP + Riboflavin <=> ADP + FMN (R00549, EC 2.7.1.26). Catalysed by riboflavin kinase / FMN adenylyltransferase: DCMF_04865, DCMF_24515.
Step 9: FMN => FAD. ATP + FMN <=> Diphosphate + FAD (R00161, EC 2.7.7.2). Catalysed by riboflavin kinase / FMN adenylyltransferase: DCMF_04865, DCMF_24515.

Reaction sequence 12 (genes listed for only part of it)
Step 1: L-Glutamyl-tRNA(Glu) => (S)-4-Amino-5-oxopentanoate. Reaction R04109 (DCMF_06470, DCMF_28115), as in step 2 of reaction sequence 10.
Step 2: (S)-4-Amino-5-oxopentanoate => 5-Aminolevulinate. Reaction R02272 (DCMF_06450, DCMF_21110), as in step 3 of reaction sequence 10.
Step 3: 5-Aminolevulinate => Porphobilinogen. Reaction R00036 (DCMF_06460), as in step 4 of reaction sequence 10.
Step 4: Porphobilinogen => Hydroxymethylbilane. Reaction R00084 (DCMF_06465), as in step 5 of reaction sequence 10.
Step 5: Hydroxymethylbilane => Uroporphyrinogen III. Reaction R03165 (DCMF_28125), as in step 6 of reaction sequence 10.
Step 6: Uroporphyrinogen III => Coproporphyrinogen III. Reaction R03197 (DCMF_06010, DCMF_13840, DCMF_14815, DCMF_24065, DCMF_26290, DCMF_26305), as in step 7 of reaction sequence 10.
Step 7: Coproporphyrinogen III => Coproporphyrin III. Coproporphyrinogen III + 3 Oxygen <=> Coproporphyrin III + 3 Hydrogen peroxide (R04178, EC 1.3.3.15). Catalysed by protoporphyrinogen/coproporphyrinogen III oxidase: DCMF_13830.
Step 8: Coproporphyrin III => Fe-coproporphyrin III. Fe-coproporphyrin III + 2 H+ <=> Coproporphyrin III + Fe2+ (R11329, EC 4.99.1.9). Catalysed by protoporphyrin/coproporphyrin ferrochelatase: DCMF_13835.
Step 9: Fe-coproporphyrin III => Heme. Reaction R11522. No gene is listed for this step.

Reaction sequence 13 (genes listed for only part of it)
Step 1: Uroporphyrinogen III => Precorrin 2. Reaction R03194 (DCMF_28125), as in step 1 of reaction sequence 9.
Step 2: Precorrin 2 => Precorrin 3A. S-Adenosyl-L-methionine + Precorrin 2 <=> S-Adenosyl-L-homocysteine + Precorrin 3A + H+ (R03948, EC 2.1.1.130). Catalysed by precorrin-2/cobalt-factor-2 C20-methyltransferase: DCMF_28265.
Step 3: Precorrin 3A => Precorrin 3B. Reaction R05217. No gene is listed for this step.
Step 4: Precorrin 3B => Precorrin 4. S-Adenosyl-L-methionine + Precorrin 3B <=> S-Adenosyl-L-homocysteine + Precorrin 4 (R05180, EC 2.1.1.131). Catalysed by precorrin-3B C17-methyltransferase / cobalt-factor III methyltransferase: DCMF_28280.

The pathway described above: Biosynthesis of cofactors - Candidatus Formimonas warabiya
KEGG pathway fwa01240
Class: Pathway map
